Propanoate metabolism - Pseudomonas sp. SXM-1
KEGG pathway pssx00640
Organism: Pseudomonas sp. SXM-1 (Prokaryotes > Bacteria > other Gammaproteobacteria > Pseudomonas)
Projected from a reference pathway through KEGG orthologs, so not all of it need apply to this organism.
Only part of this genome's gene assignments is listed here.
Class: Metabolism > Carbohydrate metabolism

## Methylcitrate cycle (module M00982, complete in this genome)
1. Oxaloacetate + Propanoyl-CoA <=> 2-Methylcitrate. 2-Methylcitrate + CoA <=> Propanoyl-CoA + Oxaloacetate + H2O (R00931, EC 2.3.3.5). Catalysed by 2-methylcitrate synthase: prpC (DCC84_08225).
2. 2-Methylcitrate => 2-Methyl-trans-aconitate. 2-Methylcitrate <=> 2-Methyl-trans-aconitate + H2O (R11263, EC 4.2.1.117). Catalysed by 2-methylcitrate dehydratase (2-methyl-trans-aconitate forming): acnD (DCC84_08230).
3. 2-Methyl-trans-aconitate <=> (Z)-But-2-ene-1,2,3-tricarboxylate (R11264, EC 5.3.3.-). Catalysed by 2-methylaconitate isomerase: prpF (DCC84_08235).
Alternative to steps 2-3: 2-Methylcitrate => (Z)-But-2-ene-1,2,3-tricarboxylate. 2-Methylcitrate <=> (Z)-But-2-ene-1,2,3-tricarboxylate + H2O (R04424, EC 4.2.1.79). Catalysed by 2-methylcitrate dehydratase: prpD (DCC84_08240).
4. (Z)-But-2-ene-1,2,3-tricarboxylate <=> (2S,3R)-3-Hydroxybutane-1,2,3-tricarboxylate. (2S,3R)-3-Hydroxybutane-1,2,3-tricarboxylate <=> (Z)-But-2-ene-1,2,3-tricarboxylate + H2O (R04425, EC 4.2.1.99). Catalysed by aconitate hydratase 2 / 2-methylisocitrate dehydratase: acnB (DCC84_17125); aconitate hydratase A / 2-methylisocitrate dehydratase: acnA (DCC84_08690).
5. (2S,3R)-3-Hydroxybutane-1,2,3-tricarboxylate <=> Succinate. (2S,3R)-3-Hydroxybutane-1,2,3-tricarboxylate <=> Pyruvate + Succinate (R00409, EC 4.1.3.30). Catalysed by isocitrate/methylisocitrate lyase: aceA (DCC84_21585); methylisocitrate lyase: prpB (DCC84_08220).
6. Succinate => Fumarate. Quinone + Succinate <=> Hydroquinone + Fumarate (R02164, EC 1.3.5.1). Catalysed by succinate dehydrogenase cytochrome b subunit: sdhC (DCC84_24380); succinate dehydrogenase membrane anchor subunit: sdhD (DCC84_24375).
7. Fumarate => (S)-Malate. (S)-Malate <=> Fumarate + H2O (R01082, EC 4.2.1.2). Catalysed by fumarate hydratase, class I: DCC84_27145.
8. (S)-Malate => Oxaloacetate. (S)-Malate + Quinone <=> Oxaloacetate + Hydroquinone (R00361, EC 1.1.5.4). Catalysed by malate dehydrogenase (quinone): mqo (DCC84_08965), mqo (DCC84_28690).

## Further reactions
Propenoyl-CoA <=> 3-Hydroxypropionyl-CoA. 3-Hydroxypropionyl-CoA <=> Propenoyl-CoA + H2O (R03045, EC 4.2.1.17). Catalysed by enoyl-CoA hydratase: DCC84_11520; 3-hydroxyacyl-CoA dehydrogenase / enoyl-CoA hydratase / 3-hydroxybutyryl-CoA epimerase / enoyl-CoA isomerase: fadB (DCC84_08740).
3-Oxopropanoate => Acetyl-CoA. 3-Oxopropanoate + CoA + NAD+ <=> Acetyl-CoA + CO2 + NADH + H+ (R00705, EC 1.2.1.18, 1.2.1.27). Catalysed by malonate-semialdehyde dehydrogenase (acetylating) / methylmalonate-semialdehyde dehydrogenase: DCC84_19945.
3-Oxopropanoate => Acetyl-CoA. 3-Oxopropanoate + CoA + NADP+ <=> Acetyl-CoA + CO2 + NADPH + H+ (R00706, EC 1.2.1.18). Catalysed by malonate-semialdehyde dehydrogenase (acetylating) / methylmalonate-semialdehyde dehydrogenase: DCC84_19945.
Propanoyl-CoA <=> Propionyladenylate. Propionyladenylate + CoA <=> AMP + Propanoyl-CoA (R00926, EC 6.2.1.1). Catalysed by acetyl-CoA synthetase: acs (DCC84_26015).
Propionyladenylate <=> Propanoate. ATP + Propanoate <=> Diphosphate + Propionyladenylate (R01354, EC 6.2.1.1). Catalysed by acetyl-CoA synthetase: acs.
Enzyme N6-(dihydrolipoyl)lysine => Enzyme N6-(lipoyl)lysine. Enzyme N6-(dihydrolipoyl)lysine + NAD+ <=> Enzyme N6-(lipoyl)lysine + NADH + H+ (R07618, EC 1.8.1.4). Catalysed by dihydrolipoyl dehydrogenase: lpdA (DCC84_23050), lpdA (DCC84_24350).
beta-Alanine <=> 3-Oxopropanoate. beta-Alanine + 2-Oxoglutarate <=> 3-Oxopropanoate + L-Glutamate (R00908, EC 2.6.1.19). Catalysed by 4-aminobutyrate aminotransferase / (S)-3-amino-2-methylpropionate transaminase / 5-aminovalerate transaminase: DCC84_27785.
Acetyl-CoA => Malonyl-CoA. ATP + Acetyl-CoA + HCO3- <=> ADP + Orthophosphate + Malonyl-CoA (R00742, EC 6.4.1.2). Catalysed by acetyl-CoA carboxylase, biotin carboxylase subunit: accC (DCC84_03260); acetyl-CoA carboxylase carboxyl transferase subunit beta: DCC84_10720.
(S)-Methylmalonate semialdehyde => Propanoyl-CoA. (S)-Methylmalonate semialdehyde + CoA + NAD+ <=> Propanoyl-CoA + CO2 + NADH + H+ (R00935, EC 1.2.1.27). Catalysed by malonate-semialdehyde dehydrogenase (acetylating) / methylmalonate-semialdehyde dehydrogenase: DCC84_19945.
Succinate <=> Succinyl-CoA. ATP + Succinate + CoA <=> ADP + Orthophosphate + Succinyl-CoA (R00405, EC 6.2.1.5). Catalysed by succinyl-CoA synthetase alpha subunit: sucD (DCC84_24340); succinyl-CoA synthetase beta subunit: sucC (DCC84_24345).

## Modules complete in this genome
Methylcitrate cycle (M00982)
